One subsystem of AGORA2 Streptococcus mutans NLML1, a genome-scale metabolic model of Streptococcus mutans NLML1, version 2.01: 13 reactions and 14 genes.

- Sedoheptulose + ATP <=> Sedoheptulose 1-phosphate + ADP + H+ in the cytosol. ATP:Sedoheptulose 1-Phosphotransferase (EC 2.7.1.3), encoded by SMU89_RS09315.
- alpha-D-Ribose 1-phosphate <=> alpha-D-Ribose 5-phosphate in the cytosol. Phosphopentomutase (EC 5.4.2.-, 5.4.2.2, 5.4.2.7), encoded by WP_002301770.1 or SMU89_RS00540.
- ATP + alpha-D-Ribose 5-phosphate <=> AMP + H+ + 5-Phospho-alpha-D-ribose 1-diphosphate in the cytosol. Phosphoribosylpyrophosphate Synthetase (EC 2.7.6.1), encoded by SMU89_RS02060 or SMU89_RS01055.
- alpha-D-Ribose 5-phosphate <=> D-ribulose 5-phosphate(2-) in the cytosol. Ribose-5-Phosphate Isomerase (EC 5.3.1.6), encoded by 857114.3.1851_39.peg.
- D-ribulose 5-phosphate(2-) <=> D-xylulose 5-phosphate(2-) in the cytosol. Ribulose 5-Phosphate 3-Epimerase (EC 5.1.3.1), encoded by (SMU89_RS06260 or WP_002270334.1) or (WP_002264623.1 or SMU89_RS08510).
- alpha-D-Ribose 5-phosphate + D-xylulose 5-phosphate(2-) <=> Glyceraldehyde 3-phosphate + Sedoheptulose 7-phosphate in the cytosol. Transketolase (EC 2.2.1.1), encoded by 857114.3.1808_42.peg.
- 2-deoxy-D-ribose 5-phosphate(2-) <=> Acetaldehyde + Glyceraldehyde 3-phosphate in the cytosol. 2-Deoxy-D-ribose-5-phosphate acetaldehyde-lyase (EC 4.1.2.4), encoded by SMU89_RS09300.
- D-Erythrose 4-phosphate + D-xylulose 5-phosphate(2-) <=> D-Fructose 6-phosphate + Glyceraldehyde 3-phosphate in the cytosol. Transketolase (EC 2.2.1.1), encoded by 857114.3.1808_42.peg.
- ATP + Sedoheptulose 7-phosphate => ADP + H+ + Sedoheptulose 1,7-bisphosphate in the cytosol. ATPSedoheptulose 7-phosphate 1-phosphotransferase (EC 2.7.1.11), encoded by SMU89_RS08970.
- Sedoheptulose 1,7-bisphosphate <=> Dihydroxyacetone phosphate + D-Erythrose 4-phosphate in the cytosol. Sedoheptulose 1,7-bisphosphate D-glyceraldehyde-3-phosphate-lyase (EC 4.1.2.13), encoded by SMU89_RS05320.
- NAD+ + xylitol <=> H+ + NADH + D-xylulose in the cytosol. Xylitol Dehydrogenase (D-Xyulose-Forming) (EC 1.1.1.9), no gene assigned.
- ATP + D-xylulose => ADP + H+ + D-xylulose 5-phosphate(2-) in the cytosol. Xylulokinase (EC 2.7.1.17), no gene assigned.
- 2-Deoxy-D-ribose 1-phosphate <=> 2-deoxy-D-ribose 5-phosphate(2-) in the cytosol. 2-Deoxy-D-Ribose 1-Phosphate 1, 5-Phosphomutase Ec:5.4.2.7, encoded by SMU89_RS00540 or WP_002301770.1.

Subsystem: Pentose phosphate pathway